# Cardiolipin Biosynthesis CL(22:5(4Z,7Z,10Z,13Z,16Z)/18:1(9Z)/20:5(5Z,8Z,11Z,14Z,17Z)/18:2(9Z,12Z)) (SMP0241377)

Organism: Homo sapiens
Category: Metabolite Pathway / Metabolic

## Description
Cardiolipin (CL) is an important component of the inner mitochondrial membrane where it constitutes about 20% of the total lipid composition. It is essential for the optimal function of numerous enzymes that are involved in mitochondrial energy metabolism (Wikipedia). Cardiolipin biosynthesis occurs mainly in the mitochondria, but there also exists an alternative synthesis route for CDP-diacylglycerol that takes place in the endoplasmic reticulum. This second route may supplement this pathway. All membrane-localized enzymes are coloured dark green in the image. First, dihydroxyacetone phosphate (or glycerone phosphate) from glycolysis is used by the cytosolic enzyme glycerol-3-phosphate dehydrogenase [NAD(+)] to synthesize sn-glycerol 3-phosphate. Second, the mitochondrial outer membrane enzyme glycerol-3-phosphate acyltransferase esterifies an acyl-group to the sn-1 position of sn-glycerol 3-phosphate to form 1-acyl-sn-glycerol 3-phosphate (lysophosphatidic acid or LPA). Third, the enzyme 1-acyl-sn-glycerol-3-phosphate acyltransferase converts LPA into phosphatidic acid (PA or 1,2-diacyl-sn-glycerol 3-phosphate) by esterifying an acyl-group to the sn-2 position of the glycerol backbone. PA is then transferred to the inner mitochondrial membrane to continue cardiolipin synthesis. Fourth, magnesium-dependent phosphatidate cytidylyltransferase catalyzes the conversion of PA into CDP-diacylglycerol. Fifth, CDP-diacylglycerol--glycerol-3-phosphate 3-phosphatidyltransferase synthesizes phosphatidylglycerophosphate (PGP). Sixth, phosphatidylglycerophosphatase and protein-tyrosine phosphatase dephosphorylates PGP to form phosphatidylglycerol (PG). Last, cardiolipin synthase catalyzes the synthesis of cardiolipin by transferring a phosphatidyl group from a second CDP-diacylglycerol to PG. It requires a divalent metal cation cofactor.

## Reactions among these elements
1. Dihydroxyacetone phosphate + NADH => Glycerol 3-phosphate + NAD; enzyme: Glycerol-3-phosphate dehydrogenase [NAD(+)], cytoplasmic (GPD1)
2. Osbondoyl-CoA + Glycerol 3-phosphate => Coenzyme A + LysoPA(22:5(4Z,7Z,10Z,13Z,16Z)/0:0); enzyme: Glycerol-3-phosphate acyltransferase (GPAM)
3. LysoPA(22:5(4Z,7Z,10Z,13Z,16Z)/0:0) + Oleoyl-CoA => PA(22:5(4Z,7Z,10Z,13Z,16Z)/18:1(9Z)) + Coenzyme A; enzyme: 1-Acyl-sn-glycerol-3-phosphate acyltransferase epsilon (AGPAT5)
4. Cytidine triphosphate + PA(22:5(4Z,7Z,10Z,13Z,16Z)/18:1(9Z)) => Pyrophosphate + CDP-DG(22:5(4Z,7Z,10Z,13Z,16Z)/18:1(9Z)); enzyme: Phosphatidate cytidylyltransferase 2 (CDS2)
5. CDP-DG(22:5(4Z,7Z,10Z,13Z,16Z)/18:1(9Z)) + Glycerol 3-phosphate => PGP(22:5(4Z,7Z,10Z,13Z,16Z)/18:1(9Z)) + Cytidine monophosphate; enzyme: CDP-diacylglycerol--glycerol-3-phosphate 3-phosphatidyltransferase, mitochondrial (PGS1)

## Proteins
Glycerol-3-phosphate dehydrogenase [NAD(+)], cytoplasmic (GPD1, P21695); 1-Acyl-sn-glycerol-3-phosphate acyltransferase epsilon (AGPAT5, Q9NUQ2); Phosphatidate cytidylyltransferase 2 (CDS2, O95674); CDP-diacylglycerol--glycerol-3-phosphate 3-phosphatidyltransferase, mitochondrial (PGS1, Q32NB8); Phosphatidylglycerophosphatase and protein-tyrosine phosphatase 1 (PTPMT1, Q8WUK0); Cardiolipin synthase (CRLS1, Q9UJA2); Glycerol-3-phosphate acyltransferase

## Genes in the diagram
GPAM

## Metabolites
CDP-DG(22:5(4Z,7Z,10Z,13Z,16Z)/18:1(9Z)); Coenzyme A; Cytidine monophosphate; Cytidine triphosphate; Dihydroxyacetone phosphate; Glycerol 3-phosphate; Hydrogen Ion; LysoPA(22:5(4Z,7Z,10Z,13Z,16Z)/0:0); NAD; NADH; Oleoyl-CoA; Osbondoyl-CoA; PA(22:5(4Z,7Z,10Z,13Z,16Z)/18:1(9Z)); PG(16:0/16:0); PGP(22:5(4Z,7Z,10Z,13Z,16Z)/18:1(9Z)); Phosphate; Pyrophosphate; Water

## References
PMID 16678169, PMID 21173190, PMID 22409430, PMID 18238778, PMID 24549054, PMID 7772607, PMID 14702039, PMID 17974005